A KEGG organism pathway
Organism: Novosphingobium sp. Gsoil 351 (Prokaryotes > Bacteria > Alphaproteobacteria > Novosphingobium)
Genes are placed on KEGG's reference pathway by orthology. The organism may not use every step.
Only part of this genome's gene assignments is listed here.

Genes:
* ribA (GKE62_09250): GTP cyclohydrolase II [K01497; EC 3.5.4.25]
* GKE62_04050: aminodeoxychorismate/anthranilate synthase component II [K01658; EC 4.1.3.27]
* GKE62_06185: AMP-binding protein [K01897; EC 6.2.1.3]
* GKE62_06245: AMP-binding protein [K01897; EC 6.2.1.3]
* GKE62_10540: AMP-binding protein [K01897; EC 6.2.1.3]
* GKE62_12295: AMP-binding protein [K01897; EC 6.2.1.3]
* GKE62_14785: ATP-binding cassette domain-containing protein [K02031]
* secB (GKE62_10065): protein-export chaperone SecB [K03071]
* secE (GKE62_09710): preprotein translocase subunit SecE [K03073]
* secG (GKE62_04030): preprotein translocase subunit SecG [K03075]
* secY (GKE62_06915): preprotein translocase subunit SecY [K03076]
* GKE62_17365: signal recognition particle protein [K03106; EC 3.6.5.4]
* ftsY (GKE62_17345): signal recognition particle-docking protein FtsY [K03110]
* yajC (GKE62_17045): preprotein translocase subunit YajC [K03210]
* yidC (GKE62_10015): membrane protein insertase YidC [K03217]
* trbL (GKE62_05655): type IV secretion system protein TrbL [K07344]
* ribD (GKE62_17955): bifunctional diaminohydroxyphosphoribosylaminopyrimidine deaminase/5-amino-6-(5-phosphoribosylamino)uracil reductase RibD [K11752; EC 3.5.4.26, 1.1.1.193]
* trbJ (GKE62_05650): type IV secretion system protein TrbJ [K20266]
* trbB (GKE62_05630): P-type conjugative transfer ATPase TrbB [K20527; EC 7.4.2.8]
* GKE62_05645: conjugal transfer protein TrbE [K20530; EC 7.4.2.8]
* trbG (GKE62_05665): type IV secretion system protein TrbG [K20532]

The pathway described above: Quorum sensing - Novosphingobium sp. Gsoil 351
KEGG pathway nog02024
Class: Cellular Processes > Cellular community - prokaryotes

Quorum sensing (QS) is a regulatory system that allows bacteria to share information about cell density and adjust gene expression accordingly. All QS bacteria produce and release chemical signal molecules called autoinducers (AIs) that increase in concentration as a function of cell density. The most commonly studied AIs belong to one of the following three categories: acylated homoserine lactones, also referred to as AI-1, used by Gram-negative bacteria; peptide signals, used by Gram-positive bacteria; and AI-2, used by both Gram-negative and Gram-positive bacteria. QS can be divided into at least 4 steps: production of AIs by the bacterial cell; release of AIs, either actively or passively, into the surrounding environment; recognition of AIs by specific receptors; and leading to changes in gene regulation once they exceed a threshold concentration. The processes controlled by QS include virulence, competence, conjugation, antibiotic production, motility, sporulation, and biofilm formation.
